Cardiolipin Biosynthesis CL(14:0/22:5(7Z,10Z,13Z,16Z,19Z)/18:1(9Z)/18:0) (PW304865)

Organism: Mus musculus
Category: Metabolic
Propagated by homology from PW222888

Summary:
Cardiolipin (CL) is an important component of the inner mitochondrial membrane where it constitutes about 20% of the total lipid composition. It is essential for the optimal function of numerous enzymes that are involved in mitochondrial energy metabolism (Wikipedia). Cardiolipin biosynthesis occurs mainly in the mitochondria, but there also exists an alternative synthesis route for CDP-diacylglycerol that takes place in the endoplasmic reticulum. This second route may supplement this pathway. All membrane-localized enzymes are coloured dark green in the image. First, dihydroxyacetone phosphate (or glycerone phosphate) from glycolysis is used by the cytosolic enzyme glycerol-3-phosphate dehydrogenase [NAD(+)] to synthesize sn-glycerol 3-phosphate. Second, the mitochondrial outer membrane enzyme glycerol-3-phosphate acyltransferase esterifies an acyl-group to the sn-1 position of sn-glycerol 3-phosphate to form 1-acyl-sn-glycerol 3-phosphate (lysophosphatidic acid or LPA). Third, the enzyme 1-acyl-sn-glycerol-3-phosphate acyltransferase converts LPA into phosphatidic acid (PA or 1,2-diacyl-sn-glycerol 3-phosphate) by esterifying an acyl-group to the sn-2 position of the glycerol backbone. PA is then transferred to the inner mitochondrial membrane to continue cardiolipin synthesis. Fourth, magnesium-dependent phosphatidate cytidylyltransferase catalyzes the conversion of PA into CDP-diacylglycerol. Fifth, CDP-diacylglycerol--glycerol-3-phosphate 3-phosphatidyltransferase synthesizes phosphatidylglycerophosphate (PGP). Sixth, phosphatidylglycerophosphatase and protein-tyrosine phosphatase dephosphorylates PGP to form phosphatidylglycerol (PG). Last, cardiolipin synthase catalyzes the synthesis of cardiolipin by transferring a phosphatidyl group from a second CDP-diacylglycerol to PG. It requires a divalent metal cation cofactor.

Reactions among these elements:
1. Dihydroxyacetone phosphate + NADH => Glycerol 3-phosphate + NAD; catalyst: Glycerol-3-phosphate dehydrogenase [NAD(+)], cytoplasmic (Gpd1)
2. CDP-DG(14:0/18:1(9Z)) + Glycerol 3-phosphate => PGP(14:0/18:1(9Z)) + Cytidine monophosphate; catalyst: CDP-diacylglycerol--glycerol-3-phosphate 3-phosphatidyltransferase, mitochondrial
3. Tetradecanoyl-CoA  + Glycerol 3-phosphate => Coenzyme A + LysoPA(14:0/0:0); catalyst: Glycerol-3-phosphate acyltransferase (Gpam), glycerol-3-phosphate acyltransferase
4. LysoPA(14:0/0:0) + Oleoyl-CoA => Coenzyme A + PA(14:0/18:1(9Z)); catalyst: 1-Acyl-sn-glycerol-3-phosphate acyltransferase epsilon

Proteins:
Glycerol-3-phosphate dehydrogenase [NAD(+)], cytoplasmic (Gpd1, P13707); Glycerol-3-phosphate dehydrogenase [NAD(+)], cytoplasmic (Gpd1, Q5DTS5); 1-Acyl-sn-glycerol-3-phosphate acyltransferase epsilon (Agpat5, Q9D1E8); 1-acyl-sn-glycerol-3-phosphate acyltransferase epsilon (Agpat5, Q8CGN6); Phosphatidate cytidylyltransferase 2 (Cds2, Q99L43); Phosphatidate cytidylyltransferase 2 (Cds2, Q6NSU1); CDP-diacylglycerol--glycerol-3-phosphate 3-phosphatidyltransferase, mitochondrial (Pgs1, Q8BHF7); CDP-diacylglycerol--glycerol-3-phosphate 3-phosphatidyltransferase, mitochondrial (Pgs1, Q8R4R7); Phosphatidylglycerophosphatase and protein-tyrosine phosphatase 1 (Ptpmt1, Q66GT5); Phosphatidylglycerophosphatase and protein-tyrosine phosphatase 1 (Ptpmt1, Q9D622); Glycerol-3-phosphate acyltransferase; Cardiolipin synthase

Genes in the diagram:
Gpam, Crls1

Metabolites:
CDP-DG(14:0/18:1(9Z)); Coenzyme A; Cytidine monophosphate; Cytidine triphosphate; Dihydroxyacetone phosphate; Glycerol 3-phosphate; Hydrogen Ion; LysoPA(14:0/0:0); NAD; NADH; Oleoyl-CoA; PA(14:0/18:1(9Z)); PG(16:0/16:0); PGP(14:0/18:1(9Z)); Phosphate; Pyrophosphate; Tetradecanoyl-CoA ; Water